A KEGG organism pathway
Organism: Streptomyces tendae (Prokaryotes > Bacteria > Actinomycetota > Streptomyces)
Derived from the reference map by orthology, which does not show that the pathway is active here.
Only part of this genome's gene assignments is listed here. (part 1 of 2)

## Reaction sequence 1
Step 1: Pyruvate <=> (S)-2-Acetolactate. (S)-2-Acetolactate + CO2 <=> 2 Pyruvate (R00226, EC 2.2.1.6). Catalysed by acetolactate synthase I/II/III large subunit: F3L20_06790, F3L20_27160; acetolactate synthase I/III small subunit: ilvN (F3L20_06795).
Step 2: (S)-2-Acetolactate <=> 3-Hydroxy-3-methyl-2-oxobutanoic acid (R05071, EC 1.1.1.86). Catalysed by ketol-acid reductoisomerase: ilvC (F3L20_06800).
Step 3: 3-Hydroxy-3-methyl-2-oxobutanoic acid <=> (R)-2,3-Dihydroxy-3-methylbutanoate. (R)-2,3-Dihydroxy-3-methylbutanoate + NADP+ <=> 3-Hydroxy-3-methyl-2-oxobutanoic acid + NADPH + H+ (R04440, EC 1.1.1.86). Catalysed by ketol-acid reductoisomerase: ilvC.
Alternative to steps 2-3: (S)-2-Acetolactate => (R)-2,3-Dihydroxy-3-methylbutanoate. (R)-2,3-Dihydroxy-3-methylbutanoate + NADP+ <=> (S)-2-Acetolactate + NADPH + H+ (R04439, EC 1.1.1.86). Catalysed by ketol-acid reductoisomerase: ilvC.
Step 4: (R)-2,3-Dihydroxy-3-methylbutanoate <=> 3-Methyl-2-oxobutanoic acid. (R)-2,3-Dihydroxy-3-methylbutanoate <=> 3-Methyl-2-oxobutanoic acid + H2O (R04441, EC 4.2.1.9). Catalysed by dihydroxy-acid dehydratase: ilvD (F3L20_02080).
Step 5: 3-Methyl-2-oxobutanoic acid <=> L-Valine. L-Valine + 2-Oxoglutarate <=> 3-Methyl-2-oxobutanoic acid + L-Glutamate (R01214, EC 2.6.1.42). Catalysed by branched-chain amino acid aminotransferase: F3L20_06845, F3L20_10150.
Step 6: New starting compound: 2-Oxobutanoate <=> (S)-2-Aceto-2-hydroxybutanoate. Pyruvate + 2-Oxobutanoate <=> (S)-2-Aceto-2-hydroxybutanoate + CO2 (R08648, EC 2.2.1.6). Catalysed by acetolactate synthase I/II/III large subunit: F3L20_06790, F3L20_27160; acetolactate synthase I/III small subunit: ilvN.
Step 7: (S)-2-Aceto-2-hydroxybutanoate <=> (R)-3-Hydroxy-3-methyl-2-oxopentanoate (R05069, EC 1.1.1.86). Catalysed by ketol-acid reductoisomerase: ilvC.
Step 8: (R)-3-Hydroxy-3-methyl-2-oxopentanoate <=> (R)-2,3-Dihydroxy-3-methylpentanoate. (R)-2,3-Dihydroxy-3-methylpentanoate + NADP+ <=> (R)-3-Hydroxy-3-methyl-2-oxopentanoate + NADPH + H+ (R05068, EC 1.1.1.86). Catalysed by ketol-acid reductoisomerase: ilvC.
Step 9: (R)-2,3-Dihydroxy-3-methylpentanoate <=> (S)-3-Methyl-2-oxopentanoic acid. (R)-2,3-Dihydroxy-3-methylpentanoate <=> (S)-3-Methyl-2-oxopentanoic acid + H2O (R05070, EC 4.2.1.9). Catalysed by dihydroxy-acid dehydratase: ilvD.
Step 10: (S)-3-Methyl-2-oxopentanoic acid <=> L-Isoleucine. L-Isoleucine + 2-Oxoglutarate <=> (S)-3-Methyl-2-oxopentanoic acid + L-Glutamate (R02199, EC 2.6.1.42). Catalysed by branched-chain amino acid aminotransferase: F3L20_06845, F3L20_10150.

## Reaction sequence 2 (genes listed for only part of it)
Step 1: 5-Phospho-alpha-D-ribose 1-diphosphate <=> 1-(5-Phospho-D-ribosyl)-ATP. Reaction R01071.
Step 2: 1-(5-Phospho-D-ribosyl)-ATP <=> Phosphoribosyl-AMP. Reaction R04035.
Step 3: Phosphoribosyl-AMP <=> 5-(5-Phospho-D-ribosylaminoformimino)-1-(5-phosphoribosyl)-imidazole-4-carboxamide. Phosphoribosyl-AMP + H2O <=> 5-(5-Phospho-D-ribosylaminoformimino)-1-(5-phosphoribosyl)-imidazole-4-carboxamide (R04037, EC 3.5.4.19). Catalysed by phosphoribosyl-AMP cyclohydrolase: hisI (F3L20_23785).
Step 4: 5-(5-Phospho-D-ribosylaminoformimino)-1-(5-phosphoribosyl)-imidazole-4-carboxamide <=> N-(5'-Phospho-D-1'-ribulosylformimino)-5-amino-1-(5''-phospho-D-ribosyl)-4-imidazolecarboxamide (R04640, EC 5.3.1.16). Catalysed by phosphoribosyl isomerase A: priA (F3L20_23810).
Step 5: N-(5'-Phospho-D-1'-ribulosylformimino)-5-amino-1-(5''-phospho-D-ribosyl)-4-imidazolecarboxamide <=> D-erythro-1-(Imidazol-4-yl)glycerol 3-phosphate. N-(5'-Phospho-D-1'-ribulosylformimino)-5-amino-1-(5''-phospho-D-ribosyl)-4-imidazolecarboxamide + L-Glutamine <=> D-erythro-1-(Imidazol-4-yl)glycerol 3-phosphate + 1-(5'-Phosphoribosyl)-5-amino-4-imidazolecarboxamide + L-Glutamate (R04558, EC 4.3.2.10). Catalysed by imidazole glycerol-phosphate synthase subunit HisF: hisF (F3L20_23800); imidazole glycerol-phosphate synthase subunit HisH: hisH (F3L20_23815).
Step 6: D-erythro-1-(Imidazol-4-yl)glycerol 3-phosphate <=> 3-(Imidazol-4-yl)-2-oxopropyl phosphate. D-erythro-1-(Imidazol-4-yl)glycerol 3-phosphate <=> 3-(Imidazol-4-yl)-2-oxopropyl phosphate + H2O (R03457, EC 4.2.1.19). Catalysed by imidazoleglycerol-phosphate dehydratase: hisB (F3L20_23820).
Step 7: 3-(Imidazol-4-yl)-2-oxopropyl phosphate <=> L-Histidinol phosphate. L-Histidinol phosphate + 2-Oxoglutarate <=> 3-(Imidazol-4-yl)-2-oxopropyl phosphate + L-Glutamate (R03243, EC 2.6.1.9). Catalysed by histidinol-phosphate aminotransferase: F3L20_08505, F3L20_23825, hisC (F3L20_31395).
Step 8: L-Histidinol phosphate <=> L-Histidinol. L-Histidinol phosphate + H2O <=> L-Histidinol + Orthophosphate (R03013, EC 3.1.3.15). Catalysed by histidinol-phosphatase: hisN (F3L20_05575).
Step 9: L-Histidinol <=> L-Histidinal. L-Histidinol + NAD+ <=> L-Histidinal + NADH + H+ (R03012, EC 1.1.1.23). Catalysed by histidinol dehydrogenase: hisD (F3L20_23830).
Step 10: L-Histidinal <=> L-Histidine. L-Histidinal + H2O + NAD+ <=> L-Histidine + NADH + H+ (R01163, EC 1.1.1.23). Catalysed by histidinol dehydrogenase: hisD.

## Reaction sequence 3
Step 1: 3-Methyl-2-oxobutanoic acid + Acetyl-CoA <=> alpha-Isopropylmalate. alpha-Isopropylmalate + CoA <=> Acetyl-CoA + 3-Methyl-2-oxobutanoic acid + H2O (R01213, EC 2.3.3.13). Catalysed by 2-isopropylmalate synthase: F3L20_06880, leuA (F3L20_26055).
Step 2: alpha-Isopropylmalate <=> (2R,3S)-3-Isopropylmalate. alpha-Isopropylmalate <=> 2-Isopropylmaleate + H2O (R03968, EC 4.2.1.33). Catalysed by 3-isopropylmalate/(R)-2-methylmalate dehydratase large subunit: leuC (F3L20_07010); 3-isopropylmalate/(R)-2-methylmalate dehydratase small subunit: leuD (F3L20_07015). Then: (2R,3S)-3-Isopropylmalate <=> 2-Isopropylmaleate + H2O (R04001, EC 4.2.1.33). Catalysed by 3-isopropylmalate/(R)-2-methylmalate dehydratase large subunit: leuC; 3-isopropylmalate/(R)-2-methylmalate dehydratase small subunit: leuD.
Step 3: (2R,3S)-3-Isopropylmalate => 4-Methyl-2-oxopentanoate. (2R,3S)-3-Isopropylmalate + NAD+ <=> (2S)-2-Isopropyl-3-oxosuccinate + NADH + H+ (R04426, EC 1.1.1.85). Catalysed by 3-isopropylmalate dehydrogenase: F3L20_06840. Then: 4-Methyl-2-oxopentanoate + CO2 <=> (2S)-2-Isopropyl-3-oxosuccinate (R01652). Non-enzymatic.

## Reaction sequence 4 (genes listed for only part of it)
Step 1: L-Glutamate <=> L-Glutamyl-tRNA(Glu). tRNA(Glu) + L-Glutamate + ATP <=> L-Glutamyl-tRNA(Glu) + Diphosphate + AMP (R05578, EC 6.1.1.17). Catalysed by glutamyl-tRNA synthetase: F3L20_06965.
Step 2: L-Glutamyl-tRNA(Glu) <=> (S)-4-Amino-5-oxopentanoate. Reaction R04109.
Step 3: (S)-4-Amino-5-oxopentanoate <=> 5-Aminolevulinate. 5-Aminolevulinate <=> (S)-4-Amino-5-oxopentanoate (R02272, EC 5.4.3.8). Catalysed by glutamate-1-semialdehyde 2,1-aminomutase: hemL (F3L20_02480), F3L20_11775.
Step 4: 5-Aminolevulinate <=> Porphobilinogen. 2 5-Aminolevulinate <=> Porphobilinogen + 2 H2O (R00036, EC 4.2.1.24). Catalysed by porphobilinogen synthase: hemB (F3L20_02275).
Step 5: Porphobilinogen <=> Hydroxymethylbilane. 4 Porphobilinogen + H2O <=> Hydroxymethylbilane + 4 Ammonia (R00084, EC 2.5.1.61). Catalysed by hydroxymethylbilane synthase: hemC (F3L20_02225), hemC (F3L20_21360).
Step 6: Hydroxymethylbilane <=> Uroporphyrinogen III. Hydroxymethylbilane <=> Uroporphyrinogen III + H2O (R03165, EC 4.2.1.75). Catalysed by uroporphyrinogen III methyltransferase / synthase: F3L20_02230.
Step 7: Uroporphyrinogen III <=> Coproporphyrinogen III. Uroporphyrinogen III <=> Coproporphyrinogen III + 4 CO2 (R03197, EC 4.1.1.37). Catalysed by uroporphyrinogen decarboxylase: hemE (F3L20_12340).
Step 8: Coproporphyrinogen III <=> Protoporphyrinogen IX. Reaction R03220 or R06895.
Step 9: Protoporphyrinogen IX <=> Protoporphyrin. Protoporphyrinogen IX + 3 Oxygen <=> Protoporphyrin + 3 Hydrogen peroxide (R03222, EC 1.3.3.4). Catalysed by protoporphyrinogen/coproporphyrinogen III oxidase: hemG (F3L20_12395).
Step 10: Protoporphyrin <=> Heme. Reaction R00310.

## Reaction sequence 5 (genes listed for only part of it)
Step 1: L-Glutamyl-tRNA(Glu) <=> (S)-4-Amino-5-oxopentanoate. Reaction R04109.
Step 2: (S)-4-Amino-5-oxopentanoate <=> 5-Aminolevulinate. Reaction R02272 (hemL, F3L20_11775), as in step 3 of reaction sequence 4.
Step 3: 5-Aminolevulinate <=> Porphobilinogen. Reaction R00036 (hemB), as in step 4 of reaction sequence 4.
Step 4: Porphobilinogen <=> Hydroxymethylbilane. Reaction R00084 (hemC), as in step 5 of reaction sequence 4.
Step 5: Hydroxymethylbilane <=> Uroporphyrinogen III. Reaction R03165 (F3L20_02230), as in step 6 of reaction sequence 4.
Step 6: Uroporphyrinogen III <=> Precorrin 2. 2 S-Adenosyl-L-methionine + Uroporphyrinogen III <=> 2 S-Adenosyl-L-homocysteine + Precorrin 2 (R03194, EC 2.1.1.107). Catalysed by uroporphyrin-III C-methyltransferase / precorrin-2 dehydrogenase / sirohydrochlorin ferrochelatase: cobA (F3L20_10085); uroporphyrinogen III methyltransferase / synthase: F3L20_02230.
Step 7: Precorrin 2 <=> Sirohydrochlorin. Precorrin 2 + NAD+ <=> Sirohydrochlorin + NADH + H+ (R03947, EC 1.3.1.76). Catalysed by uroporphyrin-III C-methyltransferase / precorrin-2 dehydrogenase / sirohydrochlorin ferrochelatase: cobA.
Step 8: Sirohydrochlorin <=> Siroheme. Siroheme + 2 H+ <=> Fe2+ + Sirohydrochlorin (R02864, EC 4.99.1.4). Catalysed by uroporphyrin-III C-methyltransferase / precorrin-2 dehydrogenase / sirohydrochlorin ferrochelatase: cobA.

## Reaction sequence 6
Step 1: Ammonia <=> L-Glutamine. ATP + L-Glutamate + Ammonia <=> ADP + Orthophosphate + L-Glutamine (R00253, EC 6.3.1.2). Catalysed by glutamine synthetase: glnA (F3L20_24535), F3L20_24675, glnA (F3L20_24810), F3L20_33355.
Step 2: L-Glutamine <=> Carbamoyl phosphate. 2 ATP + L-Glutamine + HCO3- + H2O <=> 2 ADP + Orthophosphate + L-Glutamate + Carbamoyl phosphate (R00575, EC 6.3.5.5). Catalysed by carbamoyl-phosphate synthase small subunit: carA (F3L20_10455).
Step 3: Carbamoyl phosphate <=> L-Citrulline. Carbamoyl phosphate + L-Ornithine <=> Orthophosphate + L-Citrulline (R01398, EC 2.1.3.3). Catalysed by ornithine carbamoyltransferase: argF (F3L20_11965).
Step 4: L-Citrulline <=> N-(L-Arginino)succinate. ATP + L-Citrulline + L-Aspartate <=> AMP + Diphosphate + N-(L-Arginino)succinate (R01954, EC 6.3.4.5). Catalysed by argininosuccinate synthase: F3L20_09995.
Step 5: N-(L-Arginino)succinate <=> L-Arginine. N-(L-Arginino)succinate <=> Fumarate + L-Arginine (R01086, EC 4.3.2.1). Catalysed by argininosuccinate lyase: argH (F3L20_10000).
Step 6: L-Arginine <=> CO2 + Ammonia. L-Arginine + 2 H2O <=> L-Ornithine + CO2 + 2 Ammonia (R13308, EC 3.5.3.27). Catalysed by arginine dihydrolase: F3L20_23040.

## Reaction sequence 7 (genes listed for only part of it)
Step 1: Acetyl-CoA + Oxaloacetate <=> Citrate. Citrate + CoA <=> Acetyl-CoA + H2O + Oxaloacetate (R00351, EC 2.3.3.1). Catalysed by citrate synthase: F3L20_26990, F3L20_29620, F3L20_32955.
Step 2: Citrate <=> cis-Aconitate. Citrate <=> cis-Aconitate + H2O (R01325, EC 4.2.1.3). Catalysed by aconitate hydratase: acnA (F3L20_12190).
Step 3: cis-Aconitate <=> Isocitrate. Isocitrate <=> cis-Aconitate + H2O (R01900, EC 4.2.1.3). Catalysed by aconitate hydratase: acnA.
Step 4: Isocitrate <=> Glyoxylate. Reaction R00479.
Step 5: Acetyl-CoA + Glyoxylate <=> (S)-Malate. (S)-Malate + CoA <=> Acetyl-CoA + H2O + Glyoxylate (R00472, EC 2.3.3.9). Catalysed by malate synthase: F3L20_13350.
Step 6: (S)-Malate <=> Oxaloacetate. (S)-Malate + NAD+ <=> Oxaloacetate + NADH + H+ (R00342, EC 1.1.1.37). Catalysed by malate dehydrogenase: F3L20_03935.

## Reaction sequence 8 (genes listed for only part of it)
Step 1: D-Glucose 1-phosphate <=> ADP-glucose. ATP + D-Glucose 1-phosphate <=> Diphosphate + ADP-glucose (R00948, EC 2.7.7.27). Catalysed by glucose-1-phosphate adenylyltransferase: glgC (F3L20_15840).
Step 2: ADP-glucose <=> Amylose. Reaction R02421.
Step 3: Amylose <=> Starch (R02110, EC 2.4.1.18). Catalysed by 1,4-alpha-glucan branching enzyme: glgB (F3L20_06445), glgB (F3L20_21420).
Step 4: Starch <=> Maltodextrin. Starch + n H2O <=> (n+1) Maltodextrin (R11261, EC 3.2.1.68). Catalysed by isoamylase: glgX (F3L20_06530), glgX (F3L20_12655), glgX (F3L20_21390).
Step 5: Maltodextrin <=> 1-alpha-D-[(1->4)-alpha-D-Glucosyl](n-1)-alpha-D-glucopyranoside (R01824, EC 5.4.99.15). Catalysed by (1->4)-alpha-D-glucan 1-alpha-D-glucosylmutase: treY (F3L20_12650).
Step 6: 1-alpha-D-[(1->4)-alpha-D-Glucosyl](n-1)-alpha-D-glucopyranoside <=> alpha,alpha-Trehalose. 1-alpha-D-[(1->4)-alpha-D-Glucosyl](n-1)-alpha-D-glucopyranoside + H2O <=> alpha,alpha-Trehalose + Maltodextrin (R11256, EC 3.2.1.141). Catalysed by maltooligosyltrehalose trehalohydrolase: treZ (F3L20_12635).

## Reaction sequence 9 (genes listed for only part of it)
Step 1: Chorismate <=> Anthranilate. Reaction R00985 or R00986.
Step 2: Anthranilate <=> N-(5-Phospho-D-ribosyl)anthranilate. N-(5-Phospho-D-ribosyl)anthranilate + Diphosphate <=> Anthranilate + 5-Phospho-alpha-D-ribose 1-diphosphate (R01073, EC 2.4.2.18). Catalysed by anthranilate phosphoribosyltransferase: trpD (F3L20_24285).
Step 3: N-(5-Phospho-D-ribosyl)anthranilate <=> 1-(2-Carboxyphenylamino)-1-deoxy-D-ribulose 5-phosphate (R03509, EC 5.3.1.24). Catalysed by phosphoribosyl isomerase A: priA.
Step 4: 1-(2-Carboxyphenylamino)-1-deoxy-D-ribulose 5-phosphate <=> Indoleglycerol phosphate. 1-(2-Carboxyphenylamino)-1-deoxy-D-ribulose 5-phosphate <=> Indoleglycerol phosphate + CO2 + H2O (R03508, EC 4.1.1.48). Catalysed by indole-3-glycerol phosphate synthase: trpC (F3L20_23760).
Step 5: Indoleglycerol phosphate <=> L-Tryptophan. L-Serine + Indoleglycerol phosphate <=> L-Tryptophan + D-Glyceraldehyde 3-phosphate + H2O (R02722, EC 4.2.1.20). Catalysed by tryptophan synthase alpha chain: F3L20_23745; tryptophan synthase beta chain: trpB (F3L20_23750).

## Reaction sequence 10 (genes listed for only part of it)
Step 1: L-Aspartate <=> 4-Phospho-L-aspartate. Reaction R00480.
Step 2: 4-Phospho-L-aspartate <=> L-Aspartate 4-semialdehyde. L-Aspartate 4-semialdehyde + Orthophosphate + NADP+ <=> 4-Phospho-L-aspartate + NADPH + H+ (R02291, EC 1.2.1.11). Catalysed by aspartate-semialdehyde dehydrogenase: F3L20_01285, F3L20_26625.
Step 3: L-Aspartate 4-semialdehyde <=> L-Homoserine. L-Homoserine + NAD+ <=> L-Aspartate 4-semialdehyde + NADH + H+ (R01773, EC 1.1.1.3). Catalysed by homoserine dehydrogenase: F3L20_06065. Alternatively: L-Homoserine + NADP+ <=> L-Aspartate 4-semialdehyde + NADPH + H+ (R01775, EC 1.1.1.3). Catalysed by homoserine dehydrogenase: F3L20_06065.
Step 4: L-Homoserine <=> O-Phospho-L-homoserine. Reaction R01771.
Step 5: O-Phospho-L-homoserine <=> L-Threonine. O-Phospho-L-homoserine + H2O <=> L-Threonine + Orthophosphate (R01466, EC 4.2.3.1). Catalysed by threonine synthase: F3L20_06070, F3L20_30020.

## Reaction sequence 11
Step 1: Chorismate <=> Prephenate (R01715, EC 5.4.99.5). Catalysed by chorismate mutase: F3L20_23670; chorismate mutase: F3L20_03755; chorismate mutase: aroH (F3L20_09040).
Step 2: Prephenate <=> Phenylpyruvate. Prephenate <=> Phenylpyruvate + H2O + CO2 (R01373, EC 4.2.1.51). Catalysed by prephenate dehydratase: pheA (F3L20_31310).
Step 3: Phenylpyruvate <=> L-Phenylalanine. L-Phenylalanine + 2-Oxoglutarate <=> Phenylpyruvate + L-Glutamate (R00694, EC 2.6.1.1, 2.6.1.9). Catalysed by aspartate aminotransferase: F3L20_03180; histidinol-phosphate aminotransferase: F3L20_08505, F3L20_23825, hisC.

## Reaction sequence 12 (genes listed for only part of it)
Step 1: L-Valine <=> 3-Methyl-2-oxobutanoic acid. Reaction R01214 (F3L20_06845, F3L20_10150), as in step 5 of reaction sequence 1.
Step 2: 3-Methyl-2-oxobutanoic acid <=> 2-Dehydropantoate. Reaction R01226.
Step 3: 2-Dehydropantoate <=> (R)-Pantoate. Reaction R02472.
Step 4: New starting compound: L-Aspartate <=> beta-Alanine. L-Aspartate <=> beta-Alanine + CO2 (R00489, EC 4.1.1.11, 4.1.1.15). Catalysed by aspartate 1-decarboxylase: F3L20_15800; glutamate decarboxylase: F3L20_01770.
Step 5: (R)-Pantoate + beta-Alanine <=> Pantothenate. ATP + (R)-Pantoate + beta-Alanine <=> AMP + Diphosphate + Pantothenate (R02473, EC 6.3.2.1). Catalysed by pantoate--beta-alanine ligase: F3L20_01915.

## Reaction sequence 13 (genes listed for only part of it)
Step 1: Lycopene <=> gamma-Carotene (R05341, EC 5.5.1.19). Catalysed by lycopene beta-cyclase: F3L20_21085.
Step 2: gamma-Carotene <=> beta-Carotene (R03824, EC 5.5.1.19). Catalysed by lycopene beta-cyclase: F3L20_21085.
Step 3: beta-Carotene <=> beta-Cryptoxanthin. Reaction R07558.
Step 4: beta-Cryptoxanthin <=> Zeaxanthin. Reaction R07559.

## Further reactions
3-Oxo-OPC8-CoA <=> OPC6-CoA. OPC6-CoA + Acetyl-CoA <=> CoA + 3-Oxo-OPC8-CoA (R07891, EC 2.3.1.16). Catalysed by acetyl-CoA acyltransferase: F3L20_12310.
3-Oxo-OPC6-CoA <=> OPC4-CoA. OPC4-CoA + Acetyl-CoA <=> CoA + 3-Oxo-OPC6-CoA (R07895, EC 2.3.1.16). Catalysed by acetyl-CoA acyltransferase: F3L20_12310.
3-Oxo-OPC4-CoA <=> (+)-7-Isojasmonic acid CoA. (+)-7-Isojasmonic acid CoA + Acetyl-CoA <=> CoA + 3-Oxo-OPC4-CoA (R07899, EC 2.3.1.16). Catalysed by acetyl-CoA acyltransferase: F3L20_12310.
15-cis-Phytoene <=> all-trans-Phytofluene. 15-cis-Phytoene + Acceptor <=> all-trans-Phytofluene + Reduced acceptor (R09692, EC 1.3.99.28, 1.3.99.29, 1.3.99.31). Catalysed by phytoene desaturase: F3L20_21090.
all-trans-Phytofluene <=> all-trans-zeta-Carotene. all-trans-Phytofluene + Acceptor <=> all-trans-zeta-Carotene + Reduced acceptor (R04787, EC 1.3.99.28, 1.3.99.29, 1.3.99.31). Catalysed by phytoene desaturase: F3L20_21090.
all-trans-zeta-Carotene <=> all-trans-Neurosporene. all-trans-zeta-Carotene + Reduced acceptor + Oxygen <=> all-trans-Neurosporene + 2 H2O + Acceptor (R04798, EC 1.3.99.26, 1.3.99.28, 1.3.99.31). Catalysed by phytoene desaturase: F3L20_21090.
all-trans-Neurosporene <=> Lycopene. all-trans-Neurosporene + Reduced acceptor + Oxygen <=> Lycopene + Acceptor + 2 H2O (R04800, EC 1.3.99.26, 1.3.99.31). Catalysed by phytoene desaturase: F3L20_21090.
Acetyl-CoA <=> Acetoacetyl-CoA. 2 Acetyl-CoA <=> CoA + Acetoacetyl-CoA (R00238, EC 2.3.1.16, 2.3.1.9). Catalysed by acetyl-CoA C-acetyltransferase: F3L20_02615, F3L20_06290, F3L20_14885, F3L20_28665; acetyl-CoA acyltransferase: F3L20_12310.
2-Phosphoglycolate <=> Glycolate. 2-Phosphoglycolate + H2O <=> Glycolate + Orthophosphate (R01334, EC 3.1.3.18). Catalysed by phosphoglycolate phosphatase: F3L20_29880.
Glycolate + Oxygen <=> Glyoxylate + Hydrogen peroxide (R00475, EC 1.1.3.15). Catalysed by glycolate dehydrogenase FAD-linked subunit: F3L20_27875.
Hydrogen peroxide <=> Oxygen. 2 Hydrogen peroxide <=> Oxygen + 2 H2O (R00009, EC 1.11.1.6). Catalysed by catalase: F3L20_05565, F3L20_17355, F3L20_21290.
Glycine <=> L-Serine. 5,10-Methylenetetrahydrofolate + Glycine + H2O <=> Tetrahydrofolate + L-Serine (R00945, EC 2.1.2.1). Catalysed by glycine hydroxymethyltransferase: F3L20_04000, F3L20_06580.
Glycine <=> Ammonia. Glycine + Tetrahydrofolate + NAD+ <=> 5,10-Methylenetetrahydrofolate + Ammonia + CO2 + NADH + H+ (R01221, EC 1.4.1.27). Catalysed by glycine cleavage system P protein (glycine dehydrogenase): gcvP (F3L20_10980); dihydrolipoyl dehydrogenase: lpdA (F3L20_24450); glycine cleavage system T protein (aminomethyltransferase): gcvT (F3L20_06590); glycine cleavage system H protein: gcvH (F3L20_06585).
GTP <=> 2,5-Diamino-6-(5-phospho-D-ribosylamino)pyrimidin-4(3H)-one. GTP + 4 H2O <=> Formate + 2,5-Diamino-6-(5-phospho-D-ribosylamino)pyrimidin-4(3H)-one + 2 Orthophosphate (R00425, EC 3.5.4.25). Catalysed by GTP cyclohydrolase II: ribA (F3L20_14535); 3,4-dihydroxy 2-butanone 4-phosphate synthase / GTP cyclohydrolase II: F3L20_10635.
D-Ribulose 5-phosphate <=> L-3,4-Dihydroxybutan-2-one 4-phosphate. D-Ribulose 5-phosphate <=> L-3,4-Dihydroxybutan-2-one 4-phosphate + Formate (R07281, EC 4.1.99.12). Catalysed by 3,4-dihydroxy 2-butanone 4-phosphate synthase / GTP cyclohydrolase II: F3L20_10635.
D-Fructose 6-phosphate <=> D-Mannose 6-phosphate. D-Mannose 6-phosphate <=> D-Fructose 6-phosphate (R00772, EC 5.3.1.8). Catalysed by mannose-6-phosphate isomerase: manA (F3L20_28390).
D-Mannose 6-phosphate <=> D-Mannose 1-phosphate (R01818, EC 5.4.2.8). Catalysed by mannose-1-phosphate guanylyltransferase / phosphomannomutase: F3L20_10930.
D-Mannose 1-phosphate <=> GDP-mannose. GTP + D-Mannose 1-phosphate <=> Diphosphate + GDP-mannose (R00885, EC 2.7.7.13). Catalysed by mannose-1-phosphate guanylyltransferase: F3L20_28460; mannose-1-phosphate guanylyltransferase / phosphomannomutase: F3L20_10930.
D-Glyceraldehyde 3-phosphate + Pyruvate <=> 1-Deoxy-D-xylulose 5-phosphate. Pyruvate + D-Glyceraldehyde 3-phosphate <=> 1-Deoxy-D-xylulose 5-phosphate + CO2 (R05636, EC 2.2.1.7). Catalysed by 1-deoxy-D-xylulose-5-phosphate synthase: dxs (F3L20_12255), dxs (F3L20_15050).
2-C-Methyl-D-erythritol 4-phosphate <=> 4-(Cytidine 5'-diphospho)-2-C-methyl-D-erythritol. 2-C-Methyl-D-erythritol 4-phosphate + CTP <=> 4-(Cytidine 5'-diphospho)-2-C-methyl-D-erythritol + Diphosphate (R05633, EC 2.7.7.60). Catalysed by 2-C-methyl-D-erythritol 4-phosphate cytidylyltransferase: F3L20_30180.
2-C-Methyl-D-erythritol 2,4-cyclodiphosphate <=> 1-Hydroxy-2-methyl-2-butenyl 4-diphosphate. 2-C-Methyl-D-erythritol 2,4-cyclodiphosphate + 2 Reduced ferredoxin <=> 1-Hydroxy-2-methyl-2-butenyl 4-diphosphate + H2O + 2 Oxidized ferredoxin (R08689, EC 1.17.7.1). Catalysed by (E)-4-hydroxy-3-methylbut-2-enyl-diphosphate synthase: ispG (F3L20_07570).
2-C-Methyl-D-erythritol 2,4-cyclodiphosphate <=> 1-Hydroxy-2-methyl-2-butenyl 4-diphosphate. 1-Hydroxy-2-methyl-2-butenyl 4-diphosphate + H2O + Oxidized flavodoxin <=> 2-C-Methyl-D-erythritol 2,4-cyclodiphosphate + Reduced flavodoxin (R10859, EC 1.17.7.3). Catalysed by (E)-4-hydroxy-3-methylbut-2-enyl-diphosphate synthase: ispG.
Anthranilate <=> Anthraniloyl-CoA. ATP + Anthranilate + CoA <=> AMP + Diphosphate + Anthraniloyl-CoA (R00982, EC 6.2.1.32). Catalysed by 2-aminobenzoate-CoA ligase: F3L20_11990.
Anthraniloyl-CoA <=> 2-Methylquinolin-4-ol. Anthraniloyl-CoA + 2 Malonyl-CoA <=> 2-Methylquinolin-4-ol + 3 CO2 + 3 CoA (R12049, EC 2.3.1.-). Catalysed by acyl carrier protein: F3L20_25485.
Indoleglycerol phosphate <=> Indole. Indoleglycerol phosphate <=> Indole + D-Glyceraldehyde 3-phosphate (R02340, EC 4.2.1.20). Catalysed by tryptophan synthase alpha chain: F3L20_23745; tryptophan synthase beta chain: trpB.
L-Methionine <=> S-Adenosyl-L-methionine. Orthophosphate + Diphosphate + S-Adenosyl-L-methionine <=> ATP + L-Methionine + H2O (R00177, EC 2.5.1.6). Catalysed by S-adenosylmethionine synthetase: F3L20_10495.
LL-2,6-Diaminoheptanedioate <=> meso-2,6-Diaminoheptanedioate (R02735, EC 5.1.1.7). Catalysed by diaminopimelate epimerase: F3L20_07990.
meso-2,6-Diaminoheptanedioate <=> L-Lysine. meso-2,6-Diaminoheptanedioate <=> L-Lysine + CO2 (R00451, EC 4.1.1.20). Catalysed by diaminopimelate decarboxylase: F3L20_18695.
3-Dehydroquinate <=> 3-Dehydroshikimate. 3-Dehydroquinate <=> 3-Dehydroshikimate + H2O (R03084, EC 4.2.1.10). Catalysed by 3-dehydroquinate dehydratase II: aroQ (F3L20_23360).
Shikimate 3-phosphate <=> 5-O-(1-Carboxyvinyl)-3-phosphoshikimate. Phosphoenolpyruvate + Shikimate 3-phosphate <=> Orthophosphate + 5-O-(1-Carboxyvinyl)-3-phosphoshikimate (R03460, EC 2.5.1.19). Catalysed by 3-phosphoshikimate 1-carboxyvinyltransferase: aroA (F3L20_05595).
5-O-(1-Carboxyvinyl)-3-phosphoshikimate <=> Chorismate. 5-O-(1-Carboxyvinyl)-3-phosphoshikimate <=> Chorismate + Orthophosphate (R01714, EC 4.2.3.5). Catalysed by chorismate synthase: aroC (F3L20_10395).
(S)-DNPA <=> 6-Deoxydihydrokalafungin (R06695). Catalysed by enoyl reductase: F3L20_04790.
dTDP-4-oxo-6-deoxy-D-glucose <=> dTDP-4-dehydro-beta-L-rhamnose (R06514, EC 5.1.3.13). Catalysed by dTDP-4-dehydrorhamnose 3,5-epimerase: F3L20_11780.
delta-Carotene <=> alpha-Carotene (R06962, EC 5.5.1.19). Catalysed by lycopene beta-cyclase: F3L20_21085.
L-Arogenate <=> L-Phenylalanine. L-Arogenate <=> L-Phenylalanine + H2O + CO2 (R00691, EC 4.2.1.51). Catalysed by prephenate dehydratase: pheA.
O-Acetyl-L-serine + Hydrogen sulfide <=> L-Cysteine. O-Acetyl-L-serine + Hydrogen sulfide <=> L-Cysteine + Acetate (R00897, EC 2.5.1.47). Catalysed by cysteine synthase: F3L20_22360.
L-Lysine <=> Cadaverine. L-Lysine <=> Cadaverine + CO2 (R00462, EC 4.1.1.18). Catalysed by lysine decarboxylase: desA (F3L20_27250).
L-Glutamate + L-Cysteine => gamma-L-Glutamyl-L-cysteine. ATP + L-Glutamate + L-Cysteine <=> ADP + Orthophosphate + gamma-L-Glutamyl-L-cysteine (R00894, EC 6.3.2.2). Catalysed by glutamate---cysteine ligase: egtA (F3L20_16285).
L-Histidine => Hercynine. L-Histidine + 3 S-Adenosyl-L-methionine + H+ <=> Hercynine + 3 S-Adenosyl-L-homocysteine (R01169, EC 2.1.1.44). Catalysed by L-histidine Nalpha-methyltransferase: egtD (F3L20_16270).
trans,trans-Farnesyl diphosphate <=> (1E,4S,5E,7R)-Germacra-1(10),5-dien-11-ol. trans,trans-Farnesyl diphosphate + H2O <=> (1E,4S,5E,7R)-Germacra-1(10),5-dien-11-ol + Diphosphate (R07647, EC 4.2.3.22). Catalysed by germacradienol/geosmin synthase: F3L20_12610.
(1E,4S,5E,7R)-Germacra-1(10),5-dien-11-ol <=> Geosmin. (1E,4S,5E,7R)-Germacra-1(10),5-dien-11-ol + H2O <=> Geosmin + Acetone (R09487, EC 4.1.99.16). Catalysed by germacradienol/geosmin synthase: F3L20_12610.
Ultra-long-chain mono-unsaturated trans-2-enoyl-[acyl-carrier protein] <=> Ultra-long-chain mono-unsaturated acyl-[acyl-carrier protein]. Ultra-long-chain mono-unsaturated acyl-[acyl-carrier protein] + NAD+ <=> Ultra-long-chain mono-unsaturated trans-2-enoyl-[acyl-carrier protein] + NADH + H+ (R13269, EC 1.3.1.118). Catalysed by meromycolic acid enoyl-[acyl-carrier protein] reductase: fabI (F3L20_08760).
Ultra-long-chain di-unsaturated trans-2-enoyl-[acyl-carrier protein] <=> Ultra-long-chain di-unsaturated acyl-[acyl-carrier protein]. Ultra-long-chain di-unsaturated acyl-[acyl-carrier protein] + NAD+ <=> Ultra-long-chain di-unsaturated trans-2-enoyl-[acyl-carrier protein] + NADH + H+ (R13273, EC 1.3.1.118). Catalysed by meromycolic acid enoyl-[acyl-carrier protein] reductase: fabI.
Acetyl-CoA <=> Malonyl-CoA. ATP + Acetyl-CoA + HCO3- <=> ADP + Orthophosphate + Malonyl-CoA (R00742, EC 6.4.1.2). Catalysed by acetyl-CoA/propionyl-CoA/long-chain acyl-CoA carboxylase, biotin carboxylase, biotin carboxyl carrier protein: F3L20_04435.
Acetaldehyde <=> Acetate. Acetaldehyde + NAD+ + H2O <=> Acetate + NADH + H+ (R00710, EC 1.2.1.3). Catalysed by aldehyde dehydrogenase (NAD+): F3L20_01750, F3L20_04395, F3L20_09300, F3L20_32185, F3L20_33550.
Acetate <=> Acetyl-CoA. ATP + Acetate + CoA <=> AMP + Diphosphate + Acetyl-CoA (R00235, EC 6.2.1.1). Catalysed by acetyl-CoA synthetase: acs (F3L20_01475), F3L20_13130.
Propanoyl-CoA + Acetyl-CoA <=> 2-Methylacetoacetyl-CoA. Propanoyl-CoA + Acetyl-CoA <=> CoA + 2-Methylacetoacetyl-CoA (R00927, EC 2.3.1.16). Catalysed by acetyl-CoA acyltransferase: F3L20_12310.
cis-beta-D-Glucosyl-2-hydroxycinnamate <=> cis-2-Hydroxycinnamate. cis-beta-D-Glucosyl-2-hydroxycinnamate + H2O <=> cis-2-Hydroxycinnamate + D-Glucose (R04998, EC 3.2.1.21). Catalysed by beta-glucosidase: F3L20_14330, F3L20_17495, F3L20_17730, F3L20_20180, F3L20_26070, F3L20_27330.

The pathway described above: Biosynthesis of secondary metabolites - Streptomyces tendae
KEGG pathway stee01110
Class: Pathway map
